A KEGG organism pathway
Organism: Nocardioides sp. QY071 (Prokaryotes > Bacteria > Actinomycetota > Nocardioides)
Projected from a reference pathway through KEGG orthologs, so not all of it need apply to this organism.
Only part of this genome's gene assignments is listed here.

[Reaction sequence 1]
1) beta-D-Glucose 6-phosphate => D-Glucono-1,5-lactone 6-phosphate. beta-D-Glucose 6-phosphate + NADP+ <=> D-Glucono-1,5-lactone 6-phosphate + NADPH + H+ (R02736, EC 1.1.1.363, 1.1.1.49). Catalysed by glucose-6-phosphate 1-dehydrogenase: zwf (QI633_01620), zwf (QI633_05200), zwf (QI633_07750). Alternatively: beta-D-Glucose 6-phosphate + NAD+ <=> D-Glucono-1,5-lactone 6-phosphate + NADH + H+ (R10907, EC 1.1.1.363). Catalysed by glucose-6-phosphate 1-dehydrogenase: zwf.
2) D-Glucono-1,5-lactone 6-phosphate => 6-Phospho-D-gluconate. D-Glucono-1,5-lactone 6-phosphate + H2O <=> 6-Phospho-D-gluconate (R02035, EC 3.1.1.31). Catalysed by 6-phosphogluconolactonase: pgl (QI633_13940).
3) 6-Phospho-D-gluconate => D-Ribulose 5-phosphate. 6-Phospho-D-gluconate + NADP+ <=> D-Ribulose 5-phosphate + CO2 + NADPH + H+ (R01528, EC 1.1.1.44). Catalysed by 6-phosphogluconate dehydrogenase: gnd (QI633_00015). Alternatively: 6-Phospho-D-gluconate + NAD+ <=> D-Ribulose 5-phosphate + CO2 + NADH + H+ (R10221, EC 1.1.1.343). Catalysed by 6-phosphogluconate dehydrogenase: gnd.

[Reaction sequence 2 (genes listed for only part of it)]
1) D-Fructose 6-phosphate + D-Glyceraldehyde 3-phosphate <=> D-Erythrose 4-phosphate + D-Xylulose 5-phosphate (R01067, EC 2.2.1.1). Catalysed by transketolase: tkt (QI633_13925).
2) D-Erythrose 4-phosphate + D-Fructose 6-phosphate <=> Sedoheptulose 7-phosphate + D-Glyceraldehyde 3-phosphate. Sedoheptulose 7-phosphate + D-Glyceraldehyde 3-phosphate <=> D-Erythrose 4-phosphate + D-Fructose 6-phosphate (R08575, EC 2.2.1.2). Catalysed by transaldolase: tal (QI633_13930).
3) Sedoheptulose 7-phosphate + D-Glyceraldehyde 3-phosphate <=> D-Ribose 5-phosphate + D-Xylulose 5-phosphate (R01641, EC 2.2.1.1). Catalysed by transketolase: tkt.
4) D-Xylulose 5-phosphate <=> D-Ribulose 5-phosphate. D-Ribulose 5-phosphate <=> D-Xylulose 5-phosphate (R01529, EC 5.1.3.1). Catalysed by ribulose-phosphate 3-epimerase: rpe (QI633_11855).
5) D-Ribulose 5-phosphate <=> D-Ribose 5-phosphate. Reaction R01056.

[Reaction sequence 3]
1) beta-D-Glucose 6-phosphate => D-Glucono-1,5-lactone 6-phosphate. Reaction R02736 (zwf), as in step 1 of reaction sequence 1.
2) D-Glucono-1,5-lactone 6-phosphate => 6-Phospho-D-gluconate. Reaction R02035 (pgl), as in step 2 of reaction sequence 1.
3) 6-Phospho-D-gluconate => 2-Dehydro-3-deoxy-6-phospho-D-gluconate. 6-Phospho-D-gluconate <=> 2-Dehydro-3-deoxy-6-phospho-D-gluconate + H2O (R02036, EC 4.2.1.12). Catalysed by phosphogluconate dehydratase: edd (QI633_01615).
4) 2-Dehydro-3-deoxy-6-phospho-D-gluconate <=> D-Glyceraldehyde 3-phosphate + Pyruvate (R05605, EC 4.1.2.14). Catalysed by 2-dehydro-3-deoxyphosphogluconate aldolase / (4S)-4-hydroxy-2-oxoglutarate aldolase: eda (QI633_01610).

[Reaction sequence 4 (genes listed for only part of it)]
1) beta-D-Glucose 6-phosphate => D-Glucono-1,5-lactone 6-phosphate. Reaction R02736 (zwf), as in step 1 of reaction sequence 1. Alternatively: Reaction R10907 (zwf), as in step 1 of reaction sequence 1.
2) D-Glucono-1,5-lactone 6-phosphate => 6-Phospho-D-gluconate. Reaction R02035 (pgl), as in step 2 of reaction sequence 1.
3) 6-Phospho-D-gluconate => D-Ribulose 5-phosphate. Reaction R01528 (gnd), as in step 3 of reaction sequence 1. Alternatively: Reaction R10221 (gnd), as in step 3 of reaction sequence 1.
4) D-Ribulose 5-phosphate <=> D-Xylulose 5-phosphate. Reaction R01529 (rpe), as in step 4 of reaction sequence 2.
5) From the product of step 3: D-Ribulose 5-phosphate <=> D-Ribose 5-phosphate. Reaction R01056.
6) D-Ribose 5-phosphate + D-Xylulose 5-phosphate <=> Sedoheptulose 7-phosphate + D-Glyceraldehyde 3-phosphate. Reaction R01641 (tkt), as in step 3 of reaction sequence 2.
7) Sedoheptulose 7-phosphate + D-Glyceraldehyde 3-phosphate <=> D-Erythrose 4-phosphate + D-Fructose 6-phosphate. Reaction R08575 (tal), as in step 2 of reaction sequence 2.
8) D-Erythrose 4-phosphate + D-Xylulose 5-phosphate <=> D-Fructose 6-phosphate + D-Glyceraldehyde 3-phosphate. Reaction R01067 (tkt), as in step 1 of reaction sequence 2.
9) D-Fructose 6-phosphate <=> alpha-D-Glucose 6-phosphate. alpha-D-Glucose 6-phosphate <=> D-Fructose 6-phosphate (R13199, EC 5.3.1.9). Catalysed by glucose-6-phosphate isomerase: pgi (QI633_13935).
10) alpha-D-Glucose 6-phosphate <=> beta-D-Glucose 6-phosphate (R02739, EC 5.3.1.9). Catalysed by glucose-6-phosphate isomerase: pgi.

[Reaction sequence 5 (genes listed for only part of it)]
1) D-Ribulose 5-phosphate + Formaldehyde <=> D-arabino-Hex-3-ulose 6-phosphate. Reaction R05338.
2) D-arabino-Hex-3-ulose 6-phosphate <=> D-Fructose 6-phosphate. Reaction R05339.
3) D-Fructose 6-phosphate => D-Fructose 1,6-bisphosphate. ATP + D-Fructose 6-phosphate <=> ADP + D-Fructose 1,6-bisphosphate (R00756, EC 2.7.1.11). Catalysed by ATP-dependent phosphofructokinase / diphosphate-dependent phosphofructokinase: QI633_15655.
4) D-Fructose 1,6-bisphosphate <=> D-Glyceraldehyde 3-phosphate. D-Fructose 1,6-bisphosphate <=> Glycerone phosphate + D-Glyceraldehyde 3-phosphate (R01068, EC 4.1.2.13). Catalysed by fructose 1,6-bisphosphate aldolase/phosphatase: fbp (QI633_12405); fructose-bisphosphate aldolase, class II: fbaA (QI633_23070).

[Further reactions]
* D-Fructose 6-phosphate <=> D-Fructose 1,6-bisphosphate. Diphosphate + D-Fructose 6-phosphate <=> Orthophosphate + D-Fructose 1,6-bisphosphate (R00764, EC 2.7.1.90). Catalysed by ATP-dependent phosphofructokinase / diphosphate-dependent phosphofructokinase: QI633_15655.
* D-Fructose 1,6-bisphosphate => D-Fructose 6-phosphate. D-Fructose 1,6-bisphosphate + H2O <=> D-Fructose 6-phosphate + Orthophosphate (R00762, EC 3.1.3.11). Catalysed by fructose 1,6-bisphosphate aldolase/phosphatase: fbp; fructose-1,6-bisphosphatase II: glpX (QI633_04940).
* alpha-D-Glucose 6-phosphate <=> beta-D-Fructose 6-phosphate (R02740, EC 5.3.1.9). Catalysed by glucose-6-phosphate isomerase: pgi.
* 2-Deoxy-D-ribose 5-phosphate <=> D-Glyceraldehyde 3-phosphate. 2-Deoxy-D-ribose 5-phosphate <=> D-Glyceraldehyde 3-phosphate + Acetaldehyde (R01066, EC 4.1.2.4). Catalysed by deoxyribose-phosphate aldolase: deoC (QI633_06250).

This pathway is Pentose phosphate pathway - Nocardioides sp. QY071.
KEGG pathway nocq00030
Class: Metabolism > Carbohydrate metabolism

[Modules complete in this genome]
* Pentose phosphate pathway, oxidative phase, glucose-6P => ribulose-5P (M00006)
* Pentose phosphate pathway, non-oxidative phase, fructose-6P => ribose-5P (M00007)
* Entner-Doudoroff pathway, glucose-6P => glyceraldehyde-3P + pyruvate (M00008)
